Cardiolipin Biosynthesis CL(12:0/13:0/16:0/i-17:0) (SMP0263941)

Organism: Mus musculus
Category: Metabolite Pathway / Metabolic

Description:
Cardiolipin (CL) is an important component of the inner mitochondrial membrane where it constitutes about 20% of the total lipid composition. It is essential for the optimal function of numerous enzymes that are involved in mitochondrial energy metabolism (Wikipedia). Cardiolipin biosynthesis occurs mainly in the mitochondria, but there also exists an alternative synthesis route for CDP-diacylglycerol that takes place in the endoplasmic reticulum. This second route may supplement this pathway. All membrane-localized enzymes are coloured dark green in the image. First, dihydroxyacetone phosphate (or glycerone phosphate) from glycolysis is used by the cytosolic enzyme glycerol-3-phosphate dehydrogenase [NAD(+)] to synthesize sn-glycerol 3-phosphate. Second, the mitochondrial outer membrane enzyme glycerol-3-phosphate acyltransferase esterifies an acyl-group to the sn-1 position of sn-glycerol 3-phosphate to form 1-acyl-sn-glycerol 3-phosphate (lysophosphatidic acid or LPA). Third, the enzyme 1-acyl-sn-glycerol-3-phosphate acyltransferase converts LPA into phosphatidic acid (PA or 1,2-diacyl-sn-glycerol 3-phosphate) by esterifying an acyl-group to the sn-2 position of the glycerol backbone. PA is then transferred to the inner mitochondrial membrane to continue cardiolipin synthesis. Fourth, magnesium-dependent phosphatidate cytidylyltransferase catalyzes the conversion of PA into CDP-diacylglycerol. Fifth, CDP-diacylglycerol--glycerol-3-phosphate 3-phosphatidyltransferase synthesizes phosphatidylglycerophosphate (PGP). Sixth, phosphatidylglycerophosphatase and protein-tyrosine phosphatase dephosphorylates PGP to form phosphatidylglycerol (PG). Last, cardiolipin synthase catalyzes the synthesis of cardiolipin by transferring a phosphatidyl group from a second CDP-diacylglycerol to PG. It requires a divalent metal cation cofactor.

References:
PMID 3027100, PMID 3755721, PMID 3015943, PMID 1721057, PMID 16682971, PMID 16141072